Pyruvate metabolism in Enterococcus faecalis SS 7
Subsystem of AGORA2 Enterococcus faecalis SS 7, a genome-scale metabolic model of Enterococcus faecalis SS 7, version 2.01. It holds 20 reactions and 23 genes.

1. acetaldehyde dehydrogenase (acetylating) (ACALD), EC 1.2.1.10
   Acetaldehyde + CoA + NAD+ <-> Acetyl-CoA + H+ + NADH  (cytosol)
   Genes: WO3_RS07580 or WO3_RS10950

2. Acetyl-CoA:carbon-dioxide ligase (ADP-forming) (ACCOACL), EC 6.4.1.2
   Acetyl-CoA + Carboxybiotin-carboxyl-carrier protein -> Holocarboxylase (biotin covalent bound to Lys residue of apoC) + Malonyl-CoA  (cytosol)
   Genes: WO3_RS15525 and WO3_RS15520

3. Pyruvate-flavodoxin oxidoreductase (EC 1.2.7.-) (POR4), EC 1.2.7.1
   Acetyl-CoA + CO2 + Reduced ferredoxin <-> CoA + Oxidized ferredoxin + H+ + Pyruvate  (cytosol)
   Genes: WO3_RS12905 or WO3_RS14280

4. D-Lactate Dehydrogenase (LDH_D), EC 1.1.1.28
   D-lactate + NAD+ <-> H+ + NADH + Pyruvate  (cytosol)
   Genes: WO3_RS05905

5. pyruvate formate lyase (PFL), EC 2.3.1.54
   CoA + Pyruvate -> Acetyl-CoA + Formate  (cytosol)
   Genes: WO3_RS10895 or WO3_RS10890

6. phosphotransacetylase (PTAr), EC 2.3.1.8
   Acetyl-CoA + phosphate <-> Acetyl phosphate + CoA  (cytosol)
   Genes: WO3_RS07830

7. acetate kinase (ACKr), EC 2.7.2.1
   Acetate + ATP <-> Acetyl phosphate + ADP  (cytosol)
   Genes: WO3_RS12330

8. alcohol dehydrogenase (glycerol) (ALCD19), EC 1.1.1.1
   D-Glyceraldehyde + H+ + NADH <-> Glycerol + NAD+  (cytosol)
   Genes: WO3_RS07580 or WO3_RS10995

9. alcohol dehydrogenase (butanol) (ALCD4), EC 1.1.1.-
   butanol + NAD+ <-> Butanal + H+ + NADH  (cytosol)
   Genes: WO3_RS04460 and unknown gene

10. Dihydroxyacetone phosphotransferase (DHAPT), EC 2.7.1.121
   glycerone + Phosphoenolpyruvate -> Dihydroxyacetone phosphate + Pyruvate  (cytosol)
   Genes: WO3_RS09935 or WO3_RS09935 or WO3_RS09945 or WO3_RS09940

11. Methylglyoxal Synthase (MGSA), EC 4.2.3.3
   Dihydroxyacetone phosphate -> methylglyoxal + phosphate  (cytosol)
   Genes: WO3_RS07780

12. Lactoylglutathione Lyase (LGTHL), EC 4.4.1.5
   Reduced glutathione + methylglyoxal -> (R)-S-lactoylglutathionate(1-)  (cytosol)
   Genes: WO3_RS08855

13. Hydroxyacylglutathione Hydrolase (GLYOX), EC 3.1.2.6
   H2O + (R)-S-lactoylglutathionate(1-) -> Reduced glutathione + H+ + D-lactate  (cytosol)
   Genes: WO3_RS13840

14. D-Lactate dehydrogenase irreversible (D_LACD), EC 1.1.2.4, 1.1.2.5
   2 Ferricytochrome c + D-lactate -> 2 Ferrocytochrome C + 2 H+ + Pyruvate  (cytosol)
   Genes: WO3_RS05905

15. D-lactate dehydrogenase (LDH_D2), EC 1.1.2.4
   D-lactate + Ubiquinone-8 -> Pyruvate + Ubiquinol-8  (cytosol)
   Genes: WO3_RS05905

16. Lactaldehyde Dehydrogenase (LCADi), EC 1.2.1.22
   H2O + (S)-lactaldehyde + NAD+ -> 2 H+ + L-lactate + NADH  (cytosol)
   Genes: WO3_RS04740

17. L-Lactate dehydrogenase, irreversible (L_LACD)
   2 Ferricytochrome c + L-lactate -> 2 Ferrocytochrome C + 2 H+ + Pyruvate  (cytosol)
   Genes: WO3_RS04745 or WO3_RS06225

18. L-Lactate dehydrogenase (ubiquinone) (L_LACD2), EC 1.1.2.3
   L-lactate + Ubiquinone-8 -> Pyruvate + Ubiquinol-8  (cytosol)
   Genes: WO3_RS04745 or WO3_RS06225

19. L-Lactate dehydrogenase (menaquinone) (L_LACD3), EC 1.1.2.3
   L-lactate + Menaquinone 8 -> Menaquinol 8 + Pyruvate  (cytosol)
   Genes: WO3_RS06225 or WO3_RS04745

20. Malic Enzyme (NADP) (ME2), EC 1.1.1.40
   L-malate + NADP+ -> CO2 + NADPH + Pyruvate  (cytosol)
   Genes: WO3_RS09180